One subsystem of Rectum.out.p_ctg.gfa.seq.fa.len.circular.fa.122 (ParkinsonLab/ChickenGIT_modeling), a genome-scale metabolic model of an organism or community that the file does not name: 40 reactions and 8 genes.

1. Butyryl-[acyl-carrier protein]:malonyl-CoA C-acyltransferase(decarboxylating, oxoacyl- and enoyl-reducing), EC 2.3.1.85, 2.3.1.86
   H+ + NADH + But-2-enoyl-[acyl-carrier protein] -> NAD + Butyryl-ACP  (cytosol)
   Genes: Rectum_out_p_ctg_gfa_seq_fa_len_circular_1064524_1063010 or Rectum_out_p_ctg_gfa_seq_fa_len_circular_327623_328285 or Rectum_out_p_ctg_gfa_seq_fa_len_circular_334841_335593

2. butyryl-[acyl-carrier protein]:malonyl-[acyl-carrier-protein] C-acyltransferase (decarboxylating), EC 2.3.1.179, 2.3.1.41
   H+ + Butyryl-ACP + Malonyl-acyl-carrierprotein- -> CO2 + 3-Oxohexanoyl-[acp] + ACP  (cytosol)
   Genes: Rectum_out_p_ctg_gfa_seq_fa_len_circular_1064524_1063010 or Rectum_out_p_ctg_gfa_seq_fa_len_circular_325554_326378 or Rectum_out_p_ctg_gfa_seq_fa_len_circular_327623_328285 or Rectum_out_p_ctg_gfa_seq_fa_len_circular_328509_329732

3. (3R)-3-Hydroxyhexanoyl-[acyl-carrier-protein]:NADP+ oxidoreductase, EC 2.3.1.85, 2.3.1.86
   NADP + D-3-Hydroxyhexanoyl-[acp] <-> H+ + NADPH + 3-Oxohexanoyl-[acp]  (cytosol)
   Genes: Rectum_out_p_ctg_gfa_seq_fa_len_circular_1064524_1063010 or Rectum_out_p_ctg_gfa_seq_fa_len_circular_327623_328285

4. acetyl-CoA:[acyl-carrier-protein] S-acetyltransferase, EC 2.3.1.85, 2.3.1.86
   Acetyl-CoA + ACP <-> CoA + Acetyl-ACP  (cytosol)
   Genes: Rectum_out_p_ctg_gfa_seq_fa_len_circular_1064524_1063010 or Rectum_out_p_ctg_gfa_seq_fa_len_circular_325554_326378 or Rectum_out_p_ctg_gfa_seq_fa_len_circular_327623_328285

5. Acyl-[acyl-carrier-protein]:malonyl-[acyl-carrier-protein] C-acyltransferase (decarboxylating), EC 2.3.1.179, 2.3.1.41
   H+ + Malonyl-acyl-carrierprotein- + Acetyl-ACP -> CO2 + Acetoacetyl-ACP + ACP  (cytosol)
   Genes: Rectum_out_p_ctg_gfa_seq_fa_len_circular_1064524_1063010 or Rectum_out_p_ctg_gfa_seq_fa_len_circular_325554_326378 or Rectum_out_p_ctg_gfa_seq_fa_len_circular_327623_328285 or Rectum_out_p_ctg_gfa_seq_fa_len_circular_328509_329732

6. (3R)-3-Hydroxybutanoyl-[acyl-carrier protein]:NADP+ oxidoreductase, EC 2.3.1.85, 2.3.1.86
   NADP + (R)-3-Hydroxybutanoyl-[acyl-carrier protein] <-> H+ + NADPH + Acetoacetyl-ACP  (cytosol)
   Genes: Rectum_out_p_ctg_gfa_seq_fa_len_circular_1064524_1063010 or Rectum_out_p_ctg_gfa_seq_fa_len_circular_327623_328285

7. Malonyl-CoA:[acyl-carrier-protein] S-malonyltransferase, EC 2.3.1.39
   Malonyl-CoA + ACP -> CoA + Malonyl-acyl-carrierprotein-  (cytosol)
   Genes: Rectum_out_p_ctg_gfa_seq_fa_len_circular_1064524_1063010 or Rectum_out_p_ctg_gfa_seq_fa_len_circular_326576_327505 or Rectum_out_p_ctg_gfa_seq_fa_len_circular_327623_328285

8. Octanoyl-[acyl-carrier protein]:malonyl-[acyl-carrier-protein] C-acyltransferase (decarboxylating), EC 2.3.1.179, 2.3.1.41
   H+ + Octanoyl-ACP + Malonyl-acyl-carrierprotein- -> CO2 + 3-oxodecanoyl-acp + ACP  (cytosol)
   Genes: Rectum_out_p_ctg_gfa_seq_fa_len_circular_1064524_1063010 or Rectum_out_p_ctg_gfa_seq_fa_len_circular_325554_326378 or Rectum_out_p_ctg_gfa_seq_fa_len_circular_327623_328285 or Rectum_out_p_ctg_gfa_seq_fa_len_circular_328509_329732

9. (3R)-3-Hydroxydecanoyl-[acyl-carrier-protein]:NADP+ oxidoreductase, EC 2.3.1.85, 2.3.1.86
   H+ + NADPH + 3-oxodecanoyl-acp -> NADP + (R)-3-Hydroxydecanoyl-[acyl-carrier protein]  (cytosol)
   Genes: Rectum_out_p_ctg_gfa_seq_fa_len_circular_1064524_1063010 or Rectum_out_p_ctg_gfa_seq_fa_len_circular_327623_328285

10. (3R)-3-Hydroxybutanoyl-[acyl-carrier-protein] hydro-lyase, EC 2.3.1.85, 2.3.1.86
   (R)-3-Hydroxydecanoyl-[acyl-carrier protein] <-> H2O + (2E)-Decenoyl-[acp]  (cytosol)
   Genes: Rectum_out_p_ctg_gfa_seq_fa_len_circular_1064524_1063010 or Rectum_out_p_ctg_gfa_seq_fa_len_circular_327623_328285

11. Decanoyl-[acyl-carrier protein]:malonyl-CoA C-acyltransferase(decarboxylating, oxoacyl- and enoyl-reducing), EC 2.3.1.85, 2.3.1.86
   H+ + NADH + (2E)-Decenoyl-[acp] -> NAD + Decanoyl-ACP  (cytosol)
   Genes: Rectum_out_p_ctg_gfa_seq_fa_len_circular_1064524_1063010 or Rectum_out_p_ctg_gfa_seq_fa_len_circular_327623_328285 or Rectum_out_p_ctg_gfa_seq_fa_len_circular_334841_335593

12. Decanoyl-[acyl-carrier protein]:malonyl-[acyl-carrier-protein] C-acyltransferase (decarboxylating), EC 2.3.1.179, 2.3.1.41
   H+ + Decanoyl-ACP + Malonyl-acyl-carrierprotein- -> CO2 + 3-oxododecanoyl-acp + ACP  (cytosol)
   Genes: Rectum_out_p_ctg_gfa_seq_fa_len_circular_1064524_1063010 or Rectum_out_p_ctg_gfa_seq_fa_len_circular_325554_326378 or Rectum_out_p_ctg_gfa_seq_fa_len_circular_327623_328285 or Rectum_out_p_ctg_gfa_seq_fa_len_circular_328509_329732

13. (3R)-3-Hydroxydodecanoyl-[acyl-carrier-protein]:NADP+ oxidoreductase, EC 2.3.1.85, 2.3.1.86
   NADP + D-3-Hydroxydodecanoyl-[acp] <-> H+ + NADPH + 3-oxododecanoyl-acp  (cytosol)
   Genes: Rectum_out_p_ctg_gfa_seq_fa_len_circular_1064524_1063010 or Rectum_out_p_ctg_gfa_seq_fa_len_circular_327623_328285

14. fatty-acyl-ACP hydrolase, EC 3.1.2.14
   H2O + Decanoyl-ACP -> H+ + ACP + Decanoate  (cytosol)

15. Decanoyl-[acyl-carrier protein]:malonyl-CoA C-acyltransferase(decarboxylating, oxoacyl- and enoyl-reducing and thioester-hydrolysing), EC 2.3.1.86, 2.3.1.85
   H+ + NADPH + (2E)-Decenoyl-[acp] -> NADP + Decanoyl-ACP  (cytosol)
   Genes: Rectum_out_p_ctg_gfa_seq_fa_len_circular_327623_328285 or Rectum_out_p_ctg_gfa_seq_fa_len_circular_334844_335593

16. Tetradecanoyl-[acyl-carrier protein]:malonyl-[acyl-carrier-protein] C-acyltransferase (decarboxylating), EC 2.3.1.179, 2.3.1.41
   H+ + Myristoyl-ACP + Malonyl-acyl-carrierprotein- -> CO2 + 3-oxohexadecanoyl-acp + ACP  (cytosol)
   Genes: Rectum_out_p_ctg_gfa_seq_fa_len_circular_1064524_1063010 or Rectum_out_p_ctg_gfa_seq_fa_len_circular_325554_326378 or Rectum_out_p_ctg_gfa_seq_fa_len_circular_327623_328285 or Rectum_out_p_ctg_gfa_seq_fa_len_circular_328509_329732

17. (3R)-3-Hydroxypalmitoyl-[acyl-carrier-protein]:NADP+ oxidoreductase, EC 2.3.1.85, 2.3.1.86
   NADP + R-3-hydroxypalmitoyl-acyl-carrierprotein- <-> H+ + NADPH + 3-oxohexadecanoyl-acp  (cytosol)
   Genes: Rectum_out_p_ctg_gfa_seq_fa_len_circular_1064524_1063010 or Rectum_out_p_ctg_gfa_seq_fa_len_circular_327623_328285

18. dodecanoyl-[acyl-carrier-protein]:malonyl-[acyl-carrier-protein] C-acyltransferase (decarboxylating), EC 2.3.1.179, 2.3.1.41
   H+ + Dodecanoyl-ACP + Malonyl-acyl-carrierprotein- -> CO2 + 3-oxotetradecanoyl-acp + ACP  (cytosol)
   Genes: Rectum_out_p_ctg_gfa_seq_fa_len_circular_1064524_1063010 or Rectum_out_p_ctg_gfa_seq_fa_len_circular_325554_326378 or Rectum_out_p_ctg_gfa_seq_fa_len_circular_327623_328285 or Rectum_out_p_ctg_gfa_seq_fa_len_circular_328509_329732

19. (3R)-3-Hydroxytetradecanoyl-[acyl-carrier-protein]:NADP+ oxidoreductase, EC 2.3.1.85, 2.3.1.86
   NADP + HMA <-> H+ + NADPH + 3-oxotetradecanoyl-acp  (cytosol)
   Genes: Rectum_out_p_ctg_gfa_seq_fa_len_circular_1064524_1063010 or Rectum_out_p_ctg_gfa_seq_fa_len_circular_327623_328285

20. hexanoyl-[acyl-carrier protein]:malonyl-[acyl-carrier-protein] C-acyltransferase (decarboxylating), EC 2.3.1.179, 2.3.1.41
   H+ + Hexanoyl-ACP + Malonyl-acyl-carrierprotein- -> CO2 + 3-oxooctanoyl-acp + ACP  (cytosol)
   Genes: Rectum_out_p_ctg_gfa_seq_fa_len_circular_1064524_1063010 or Rectum_out_p_ctg_gfa_seq_fa_len_circular_325554_326378 or Rectum_out_p_ctg_gfa_seq_fa_len_circular_327623_328285 or Rectum_out_p_ctg_gfa_seq_fa_len_circular_328509_329732

21. (3R)-3-Hydroxyoctanoyl-[acyl-carrier-protein]:NADP+ oxidoreductase, EC 2.3.1.85, 2.3.1.86
   NADP + (R)-3-Hydroxyoctanoyl-[acyl-carrier protein] <-> H+ + NADPH + 3-oxooctanoyl-acp  (cytosol)
   Genes: Rectum_out_p_ctg_gfa_seq_fa_len_circular_1064524_1063010 or Rectum_out_p_ctg_gfa_seq_fa_len_circular_327623_328285

22. Dodecanoyl-[acyl-carrier protein]:malonyl-CoA C-acyltransferase(decarboxylating, oxoacyl- and enoyl-reducing), EC 2.3.1.85, 2.3.1.86
   H+ + NADH + (2E)-Dodecenoyl-[acp] -> NAD + Dodecanoyl-ACP  (cytosol)
   Genes: Rectum_out_p_ctg_gfa_seq_fa_len_circular_1064524_1063010 or Rectum_out_p_ctg_gfa_seq_fa_len_circular_327623_328285 or Rectum_out_p_ctg_gfa_seq_fa_len_circular_334841_335593

23. Dodecanoyl-[acyl-carrier-protein] hydrolase, EC 3.1.2.21
   H2O + Dodecanoyl-ACP -> H+ + ACP + ddca  (cytosol)
   Genes: Rectum_out_p_ctg_gfa_seq_fa_len_circular_729033_731339

24. (3R)-3-Hydroxybutanoyl-[acyl-carrier-protein] hydro-lyase, EC 2.3.1.85, 2.3.1.86
   D-3-Hydroxyhexanoyl-[acp] <-> H2O + (2E)-Hexenoyl-[acp]  (cytosol)
   Genes: Rectum_out_p_ctg_gfa_seq_fa_len_circular_1064524_1063010 or Rectum_out_p_ctg_gfa_seq_fa_len_circular_327623_328285

25. Hexanoyl-[acyl-carrier protein]:malonyl-CoA C-acyltransferase(decarboxylating, oxoacyl- and enoyl-reducing), EC 2.3.1.85, 2.3.1.86
   H+ + NADH + (2E)-Hexenoyl-[acp] -> NAD + Hexanoyl-ACP  (cytosol)
   Genes: Rectum_out_p_ctg_gfa_seq_fa_len_circular_1064524_1063010 or Rectum_out_p_ctg_gfa_seq_fa_len_circular_327623_328285 or Rectum_out_p_ctg_gfa_seq_fa_len_circular_334841_335593

26. Hexanoyl-[acyl-carrier protein]:oxoacyl- and enoyl-reducing and thioester-hydrolysing), EC 2.3.1.86, 2.3.1.85
   H+ + NADPH + (2E)-Hexenoyl-[acp] -> NADP + Hexanoyl-ACP  (cytosol)
   Genes: Rectum_out_p_ctg_gfa_seq_fa_len_circular_327623_328285 or Rectum_out_p_ctg_gfa_seq_fa_len_circular_334844_335593

27. (3R)-3-Hydroxypalmitoyl-[acyl-carrier-protein] hydro-lyase, EC 2.3.1.85, 2.3.1.86
   R-3-hydroxypalmitoyl-acyl-carrierprotein- <-> H2O + (2E)-Hexadecenoyl-[acp]  (cytosol)
   Genes: Rectum_out_p_ctg_gfa_seq_fa_len_circular_1064524_1063010 or Rectum_out_p_ctg_gfa_seq_fa_len_circular_327623_328285

28. Hexadecanoyl-[acyl-carrier protein]:malonyl-CoA C-acyltransferase(decarboxylating, oxoacyl- and enoyl-reducing), EC 2.3.1.85, 2.3.1.86
   H+ + NADH + (2E)-Hexadecenoyl-[acp] -> NAD + hexadecanoyl-acp  (cytosol)
   Genes: Rectum_out_p_ctg_gfa_seq_fa_len_circular_1064524_1063010 or Rectum_out_p_ctg_gfa_seq_fa_len_circular_327623_328285 or Rectum_out_p_ctg_gfa_seq_fa_len_circular_334841_335593

29. Hexadecanoyl-[acyl-carrier protein:malonyl-CoA C-acyltransferase(decarboxylating, oxoacyl- and enoyl-reducing and thioester-hydrolysing), EC 2.3.1.86, 2.3.1.85
   H+ + NADPH + (2E)-Hexadecenoyl-[acp] -> NADP + hexadecanoyl-acp  (cytosol)
   Genes: Rectum_out_p_ctg_gfa_seq_fa_len_circular_327623_328285 or Rectum_out_p_ctg_gfa_seq_fa_len_circular_334844_335593

30. (3R)-3-Hydroxybutanoyl-[acyl-carrier-protein] hydro-lyase, EC 2.3.1.85, 2.3.1.86
   (R)-3-Hydroxyoctanoyl-[acyl-carrier protein] -> H2O + (2E)-Octenoyl-[acp]  (cytosol)
   Genes: Rectum_out_p_ctg_gfa_seq_fa_len_circular_1064524_1063010 or Rectum_out_p_ctg_gfa_seq_fa_len_circular_327623_328285

31. Octanoyl-[acyl-carrier protein]:malonyl-CoA C-acyltransferase(decarboxylating, oxoacyl- and enoyl-reducing), EC 2.3.1.85, 2.3.1.86
   H+ + NADH + (2E)-Octenoyl-[acp] -> NAD + Octanoyl-ACP  (cytosol)
   Genes: Rectum_out_p_ctg_gfa_seq_fa_len_circular_1064524_1063010 or Rectum_out_p_ctg_gfa_seq_fa_len_circular_327623_328285 or Rectum_out_p_ctg_gfa_seq_fa_len_circular_334841_335593

32. fatty-acyl-ACP hydrolase, EC 3.1.2.14
   H2O + Octanoyl-ACP -> H+ + ACP + octanoate  (cytosol)

33. Octanoyl-[acyl-carrier protein]:malonyl-CoA C-acyltransferase(decarboxylating, oxoacyl- and enoyl-reducing and thioester-hydrolysing), EC 2.3.1.86, 2.3.1.85
   H+ + NADPH + (2E)-Octenoyl-[acp] -> NADP + Octanoyl-ACP  (cytosol)
   Genes: Rectum_out_p_ctg_gfa_seq_fa_len_circular_327623_328285 or Rectum_out_p_ctg_gfa_seq_fa_len_circular_334844_335593

34. (3R)-3-Hydroxypalmitoyl-[acyl-carrier-protein] hydro-lyase, EC 2.3.1.85, 2.3.1.86
   HMA <-> H2O + (2E)-Tetradecenoyl-[acp]  (cytosol)
   Genes: Rectum_out_p_ctg_gfa_seq_fa_len_circular_1064524_1063010 or Rectum_out_p_ctg_gfa_seq_fa_len_circular_327623_328285

35. Tetradecanoyl-[acyl-carrier protein]:malonyl-CoA C-acyltransferase(decarboxylating, oxoacyl- and enoyl-reducing), EC 2.3.1.85, 2.3.1.86
   H+ + NADH + (2E)-Tetradecenoyl-[acp] -> NAD + Myristoyl-ACP  (cytosol)
   Genes: Rectum_out_p_ctg_gfa_seq_fa_len_circular_1064524_1063010 or Rectum_out_p_ctg_gfa_seq_fa_len_circular_327623_328285 or Rectum_out_p_ctg_gfa_seq_fa_len_circular_334841_335593

36. fatty-acyl-ACP hydrolase, EC 3.1.2.14
   H2O + Myristoyl-ACP -> H+ + ACP + Myristic acid  (cytosol)

37. Tetradecanoyl-[acyl-carrier protein]:malonyl-CoA C-acyltransferase(decarboxylating, oxoacyl- and enoyl-reducing and thioester-hydrolysing), EC 2.3.1.86, 2.3.1.85
   H+ + NADPH + (2E)-Tetradecenoyl-[acp] -> NADP + Myristoyl-ACP  (cytosol)
   Genes: Rectum_out_p_ctg_gfa_seq_fa_len_circular_327623_328285 or Rectum_out_p_ctg_gfa_seq_fa_len_circular_334844_335593

38. Dodecanoyl-[acyl-carrier protein]: malonyl-CoA C-acyltransferase(decarboxylating, oxoacyl- and enoyl-reducing and thioester-hydrolysing), EC 2.3.1.86, 2.3.1.85
   H+ + NADPH + (2E)-Dodecenoyl-[acp] -> NADP + Dodecanoyl-ACP  (cytosol)
   Genes: Rectum_out_p_ctg_gfa_seq_fa_len_circular_327623_328285 or Rectum_out_p_ctg_gfa_seq_fa_len_circular_334844_335593

39. fatty-acyl-ACP hydrolase, EC 3.1.2.14
   H2O + Octadecanoyl-ACP -> H+ + ACP + ocdca  (cytosol)

40. RXN-9548, EC 3.1.2.14
   H2O + Stearoyl-[acyl-carrier protein] -> H+ + ACP + ocdca  (cytosol)

Genes: Rectum_out_p_ctg_gfa_seq_fa_len_circular_1064524_1063010, Rectum_out_p_ctg_gfa_seq_fa_len_circular_327623_328285, Rectum_out_p_ctg_gfa_seq_fa_len_circular_334841_335593, Rectum_out_p_ctg_gfa_seq_fa_len_circular_325554_326378, Rectum_out_p_ctg_gfa_seq_fa_len_circular_328509_329732, Rectum_out_p_ctg_gfa_seq_fa_len_circular_334844_335593, Rectum_out_p_ctg_gfa_seq_fa_len_circular_326576_327505, Rectum_out_p_ctg_gfa_seq_fa_len_circular_729033_731339

Subsystem: palmitate biosynthesis I (type I fatty acid synthase)